Lipid Metabolism in an organism or community that the file does not name
Subsystem of SRR9275121.asm1 (Gibbons-Lab/2021_microbiome_course_data), a genome-scale metabolic model of an organism or community that the file does not name. It holds 7 reactions and 3 genes.
The model file names no subsystems; reactions are grouped by the subsystem or pathway that their identifiers have in BiGG, VMH, KEGG or MetaCyc, so a group may be only a fragment of its pathway.

1. Transport by Glut-5 Transporter into Extracellular Space (GLCRt1)
   D-Glucarate [extracellular space] <=> D-Glucarate [cytosol]

2. Glycerate kinase (GLYCK_1)
   ATP + (R)-Glycerate => 3-Phospho-D-glycerate + ADP + H+  (cytosol)
   Genes: k141_50_6

3. Glycerophosphodiester phosphodiesterase (Glycerophosphocholine) (GPDDA1_1)
   Sn-Glycero-3-phosphocholine + H2O => Choline + Glycerol 3-phosphate + H+  (extracellular space)
   Genes: k141_51_260

4. Glycerophosphodiester phosphodiesterase (Glycerophosphoethanolamine) (GPDDA2_1)
   Glycerophosphoglycerol + H2O => Glycerol 3-phosphate + Glycerol + H+  (extracellular space)
   Genes: k141_51_260

5. Glycerophosphodiester phosphodiesterase (Glycerophosphoserine) (GPDDA3_1)
   Glycerophosphoserine + H2O => Glycerol 3-phosphate + H+ + L-Serine  (extracellular space)
   Genes: k141_51_260

6. Glycerophosphodiester phosphodiesterase (Glycerophosphoglycerol) (GPDDA4_1)
   Glycerophosphoglycerol [extracellular space] + H2O [cytosol] => Glycerol 3-phosphate [cytosol] + Glycerol [cytosol] + H+ [cytosol]
   Genes: k141_51_260

7. NAD diphosphatase, peroxisomal (NADDPp_1)
   H2O + NAD+ <=> AMP + NMN + 2 H+  (cytosol)
   Genes: k141_47_7

Genes: k141_50_6, k141_51_260, k141_47_7